One subsystem of AGORA2 Acinetobacter baumannii NIPH 329, a genome-scale metabolic model of Acinetobacter baumannii NIPH 329, version 2.01: 312 reactions (part 1 of 2).

- 2-Hydroxyphenylacetate [extracellular space] <=> 2-Hydroxyphenylacetate [periplasm]. 2-Hydroxyphenylacetate diffusion extracellular to periplasm, no gene assigned.
- 2-Hydroxyphenylacetate [periplasm] + proton [periplasm] <=> 2-Hydroxyphenylacetate [cytosol] + proton [cytosol]. 2-Hydroxyphenylacetate transport in via proton symport reversible, periplasmatic, no gene assigned.
- 4-Aminobutanoate [extracellular space] <=> 4-Aminobutanoate [periplasm]. 4-Aminobutanoate diffusion extracellular to periplasm, no gene assigned.
- 4-Aminobutanoate [periplasm] + proton [periplasm] <=> 4-Aminobutanoate [cytosol] + proton [cytosol]. Transport of 4-Aminobutyrate  via Proton Symport, Reversible, periplasmatic, no gene assigned.
- 4-hydroxyphenylacetate [extracellular space] <=> 4-hydroxyphenylacetate [periplasm]. 4-hydroxyphenylacetate diffusion extracellular to periplasm, no gene assigned.
- 4-hydroxyphenylacetate [periplasm] + proton [periplasm] <=> 4-hydroxyphenylacetate [cytosol] + proton [cytosol]. hydroxyphenylacetate transport in via proton symporter, periplasmatic, no gene assigned.
- 7-Aminoclonazepam [extracellular space] <=> 7-Aminoclonazepam [periplasm]. 7-Aminoclonazepam diffusion extracellular to periplasm, no gene assigned.
- 7-Aminoclonazepam [periplasm] <=> 7-Aminoclonazepam [cytosol]. 7-Aminoclonazepam transport, reversible, hypothetical reaction, periplasmatic, no gene assigned.
- Acetoacetate [extracellular space] <=> Acetoacetate [periplasm]. acetoacetate diffusion extracellular to periplasm, no gene assigned.
- Acetoacetate [periplasm] + proton [periplasm] <=> Acetoacetate [cytosol] + proton [cytosol]. Acetoacetate Transport via Proton Symport, periplasmatic, no gene assigned.
- Acetaldehyde [extracellular space] <=> Acetaldehyde [periplasm]. acetaldehyde diffusion extracellular to periplasm, no gene assigned.
- Acetaldehyde [periplasm] <=> Acetaldehyde [cytosol]. Acetaldehyde Reversible Transport, periplasmatic, no gene assigned.
- N-acetyl-D-glucosamine [extracellular space] <=> N-acetyl-D-glucosamine [periplasm]. N-acetyl-D-glucosamine diffusion extracellular to periplasm, no gene assigned.
- N-acetyl-D-glucosamine [periplasm] + Phosphoenolpyruvate [cytosol] => N-acetyl-D-glucosamine 6-phosphate(2-) [cytosol] + Pyruvate [cytosol]. N-Acetyl-D-glucosamine transport via PEP:Pyr PTS, periplasmatic, no gene assigned.
- Acetate [extracellular space] <=> Acetate [periplasm]. acetate diffusion extracellular to periplasm, no gene assigned.
- Acetate [periplasm] <=> Acetate [cytosol]. acetate transporter, periplasmatic, no gene assigned.
- Adenine [extracellular space] <=> Adenine [periplasm]. Adenine diffusion extracellular to periplasm, no gene assigned.
- Adenosylcobalamin [extracellular space] <=> Adenosylcobalamin [periplasm]. Adenosylcobalamin diffusion extracellular to periplasm, no gene assigned.
- Adenosylcobalamin [periplasm] + ATP [cytosol] + Water [cytosol] => Adenosylcobalamin [cytosol] + ADP [cytosol] + proton [cytosol] + hydrogenphosphate [cytosol]. Adenosylcobalamin transport via ABC system, periplasmatic, no gene assigned.
- 2-Oxoglutarate [extracellular space] <=> 2-Oxoglutarate [periplasm]. 2-Oxoglutarate diffusion extracellular to periplasm, no gene assigned.
- 2-Oxoglutarate [periplasm] + proton [periplasm] <=> 2-Oxoglutarate [cytosol] + proton [cytosol]. 2-oxoglutarate reversible transport via symport, periplasmatic, no gene assigned.
- L-alanyl-L-aspartate [extracellular space] <=> L-alanyl-L-aspartate [periplasm]. L-alanyl-L-aspartate diffusion extracellular to periplasm, no gene assigned.
- L-alanyl-L-aspartate [periplasm] + ATP [cytosol] + Water [cytosol] => ADP [cytosol] + L-alanyl-L-aspartate [cytosol] + proton [cytosol] + hydrogenphosphate [cytosol]. L-alanyl-L-aspartate transport via ABC system, periplasmatic, no gene assigned.
- L-alanyl-L-glutamine [extracellular space] <=> L-alanyl-L-glutamine [periplasm]. L-alanyl-L-glutamine diffusion extracellular to periplasm, no gene assigned.
- L-alanyl-L-glutamine [periplasm] + ATP [cytosol] + Water [cytosol] => ADP [cytosol] + L-alanyl-L-glutamine [cytosol] + proton [cytosol] + hydrogenphosphate [cytosol]. L-alanyl-L-glutamine transport via ABC system, periplasmatic, no gene assigned.
- L-alanyl-L-glutamate [extracellular space] <=> L-alanyl-L-glutamate [periplasm]. L-alanyl-L-glutamate diffusion extracellular to periplasm, no gene assigned.
- L-alanyl-L-glutamate [periplasm] + ATP [cytosol] + Water [cytosol] => ADP [cytosol] + L-alanyl-L-glutamate [cytosol] + proton [cytosol] + hydrogenphosphate [cytosol]. L-alanyl-L-glutamate transport via ABC system, periplasmatic, no gene assigned.
- L-alanylglycine [extracellular space] <=> L-alanylglycine [periplasm]. L-alanylglycine diffusion extracellular to periplasm, no gene assigned.
- L-alanylglycine [periplasm] + ATP [cytosol] + Water [cytosol] => ADP [cytosol] + L-alanylglycine [cytosol] + proton [cytosol] + hydrogenphosphate [cytosol]. L-alanylglycine transport via ABC system, periplasmatic, no gene assigned.
- L-alanyl-L-histidine [extracellular space] <=> L-alanyl-L-histidine [periplasm]. L-alanyl-L-histidine diffusion extracellular to periplasm, no gene assigned.
- L-alanyl-L-histidine [periplasm] + ATP [cytosol] + Water [cytosol] => ADP [cytosol] + L-alanyl-L-histidine [cytosol] + proton [cytosol] + hydrogenphosphate [cytosol]. L-alanyl-L-histidine transport via ABC system, periplasmatic, no gene assigned.
- L-alanyl-L-leucine [extracellular space] <=> L-alanyl-L-leucine [periplasm]. L-alanyl-L-leucine diffusion extracellular to periplasm, no gene assigned.
- L-alanyl-L-leucine [periplasm] + ATP [cytosol] + Water [cytosol] => ADP [cytosol] + L-alanyl-L-leucine [cytosol] + proton [cytosol] + hydrogenphosphate [cytosol]. L-alanyl-L-leucine transport via ABC system, periplasmatic, no gene assigned.
- L-alanyl-L-threonine [extracellular space] <=> L-alanyl-L-threonine [periplasm]. L-alanyl-L-threonine diffusion extracellular to periplasm, no gene assigned.
- L-alanyl-L-threonine [periplasm] + ATP [cytosol] + Water [cytosol] => ADP [cytosol] + L-alanyl-L-threonine [cytosol] + proton [cytosol] + hydrogenphosphate [cytosol]. L-alanyl-L-threonine transport via ABC system, periplasmatic, no gene assigned.
- D-alanine [extracellular space] <=> D-alanine [periplasm]. D-alanine diffusion extracellular to periplasm, no gene assigned.
- D-alanine [periplasm] + proton [periplasm] <=> D-alanine [cytosol] + proton [cytosol]. D-Alanine Transport via Proton Symport, periplasmatic, no gene assigned.
- L-alanine [extracellular space] <=> L-alanine [periplasm]. L-alanine diffusion extracellular to periplasm, no gene assigned.
- L-alanine [periplasm] <=> L-alanine [cytosol]. Transport of Alanine via Pat4, periplasmatic, no gene assigned.
- L-alanine [periplasm] + proton [periplasm] => L-alanine [cytosol] + proton [cytosol]. L-alanine transport in via proton symport, periplasmatic, no gene assigned.
- L-alanine [periplasm] + Sodium [periplasm] => L-alanine [cytosol] + Sodium [cytosol]. Alanine-Sodium Symporter, periplasmatic, no gene assigned.
- Allantoin [extracellular space] <=> Allantoin [periplasm]. Allantoin diffusion extracellular to periplasm, no gene assigned.
- Allantoin [periplasm] + proton [periplasm] <=> Allantoin [cytosol] + proton [cytosol]. Allatoin transport in via proton symport, periplasmatic, no gene assigned.
- 7-Amino Nitrozepam [extracellular space] <=> 7-Amino Nitrozepam [periplasm]. 7-Amino Nitrozepam diffusion extracellular to periplasm, no gene assigned.
- 7-Amino Nitrozepam [periplasm] <=> 7-Amino Nitrozepam [cytosol]. 7-Amino Nitrozepam transport, reversible, hypothetical reaction, periplasmatic, no gene assigned.
- Arbutin [extracellular space] <=> Arbutin [periplasm]. Arbutin diffusion extracellular to periplasm, no gene assigned.
- Arbutin [periplasm] + Phosphoenolpyruvate [cytosol] => Arbutin 6-phosphate [cytosol] + Pyruvate [cytosol]. arbutin transport via PEP:Pyr PTS, periplasmatic, no gene assigned.
- L-arginine [extracellular space] <=> L-arginine [periplasm]. L-arginine diffusion extracellular to periplasm, no gene assigned.
- L-arginine [periplasm] + proton [periplasm] => L-arginine [cytosol] + proton [cytosol]. L arginine transport in via proton symport, periplasmatic, no gene assigned.
- L-arginine [periplasm] + Ornithine [cytosol] <=> L-arginine [cytosol] + Ornithine [periplasm]. Y+Lat2 Utilized Transport, periplasmatic, no gene assigned.
- ATP [cytosol] + Water [cytosol] + Ornithine [periplasm] => ADP [cytosol] + proton [cytosol] + Ornithine [cytosol] + hydrogenphosphate [cytosol]. ornithine transport via ABC system, periplasmatic (EC 3.6.3.21), no gene assigned.
- Ornithine [extracellular space] <=> Ornithine [periplasm]. Ornithine diffusion extracellular to periplasm, no gene assigned.
- L-aspartate [extracellular space] <=> L-aspartate [periplasm]. L-aspartate diffusion extracellular to periplasm, no gene assigned.
- L-aspartate [periplasm] + ATP [cytosol] + Water [cytosol] => ADP [cytosol] + L-aspartate [cytosol] + proton [cytosol] + hydrogenphosphate [cytosol]. L-aspartate transport via ABC system, periplasmatic (EC 3.6.3.21), no gene assigned.
- L-aspartate [periplasm] + proton [periplasm] <=> L-aspartate [cytosol] + proton [cytosol]. L-aspartate reversible transport via proton symport, periplasmatic, no gene assigned.
- L-aspartate [periplasm] + 2 proton [periplasm] => L-aspartate [cytosol] + 2 proton [cytosol]. Aspartate transport via proton symport (2 H) irreversible, periplasmatic, no gene assigned.
- (R)-3-hydroxybutyrate [extracellular space] <=> (R)-3-hydroxybutyrate [periplasm]. (R)-3-hydroxybutyrate diffusion extracellular to periplasm, no gene assigned.
- (R)-3-hydroxybutyrate [periplasm] <=> (R)-3-hydroxybutyrate [cytosol]. Transport of (R)-3-hydroxybutanoate [extraorganism-cytosol](passive), periplasmatic, no gene assigned.
- butanesulfonate [extracellular space] <=> butanesulfonate [periplasm]. butanesulfonate diffusion extracellular to periplasm, no gene assigned.
- ATP [cytosol] + butanesulfonate [periplasm] + Water [cytosol] => ADP [cytosol] + butanesulfonate [cytosol] + proton [cytosol] + hydrogenphosphate [cytosol]. butanesulfonate transport via ABC system, periplasmatic, no gene assigned.
- Butyrate [extracellular space] <=> Butyrate [periplasm]. butyrate diffusion extracellular to periplasm, no gene assigned.
- Butyrate [periplasm] + proton [periplasm] <=> Butyrate [cytosol] + proton [cytosol]. Butyrate Transport via Proton Symport, Reversible, periplasmatic, no gene assigned.
- calcium(2+) [extracellular space] <=> calcium(2+) [periplasm]. calcium(2+) diffusion extracellular to periplasm (EC 3.6.3.8), no gene assigned.
- calcium(2+) [periplasm] + proton [cytosol] => calcium(2+) [cytosol] + proton [periplasm]. Calcium transport via proton antiport, irreversible, periplasmatic, no gene assigned.
- Cob(I)alamin [extracellular space] <=> Cob(I)alamin [periplasm]. Cob(I)alamin diffusion extracellular to periplasm, no gene assigned.
- ATP [cytosol] + Cob(I)alamin [periplasm] + Water [cytosol] => ADP [cytosol] + Cob(I)alamin [cytosol] + proton [cytosol] + hydrogenphosphate [cytosol]. Cob(1)alamin transport via ABC system, periplasmatic (EC 3.6.3.33), no gene assigned.
- Cob(II)alamin [extracellular space] <=> Cob(II)alamin [periplasm]. Cob(II)alamin diffusion extracellular to periplasm, no gene assigned.
- ATP [cytosol] + Cob(II)alamin [periplasm] + Water [cytosol] => ADP [cytosol] + Cob(II)alamin [cytosol] + proton [cytosol] + hydrogenphosphate [cytosol]. Cob(II)alamin transport via ABC system, periplasmatic, no gene assigned.
- ATP [cytosol] + Cadmium [cytosol] + Water [cytosol] => ADP [cytosol] + Cadmium [periplasm] + proton [cytosol] + hydrogenphosphate [cytosol]. cadmium transport out via ABC system, periplasmatic, no gene assigned.
- Cadmium [cytosol] + proton [periplasm] + potassium [periplasm] <=> Cadmium [periplasm] + proton [cytosol] + potassium [cytosol]. cadmium transport out via antiport, reversible, periplasmatic, no gene assigned.
- Cadmium [extracellular space] <=> Cadmium [periplasm]. Cadmium diffusion extracellular to periplasm, no gene assigned.
- potassium [periplasm] <=> potassium [cytosol]. potassium transport via uniport reversible (facilitated diffusion), periplasmatic, no gene assigned.
- proton [periplasm] + potassium [cytosol] => proton [cytosol] + potassium [periplasm]. potassium proton antiporter irreversible, periplasmatic, no gene assigned.
- potassium [extracellular space] <=> potassium [periplasm]. potassium diffusion extracellular to periplasm, no gene assigned.
- proton [periplasm] + potassium [periplasm] + Zinc [cytosol] <=> proton [cytosol] + potassium [cytosol] + Zinc [periplasm]. ZN2t4, periplasmatic, no gene assigned.
- Zinc [extracellular space] <=> Zinc [periplasm]. Zinc diffusion extracellular to periplasm, no gene assigned.
- ATP [cytosol] + Water [cytosol] + Zinc [periplasm] => ADP [cytosol] + proton [cytosol] + hydrogenphosphate [cytosol] + Zinc [cytosol]. zinc transport via ABC system, periplasmatic (EC 3.6.3.5), no gene assigned.
- L-cysteinylglycine [extracellular space] <=> L-cysteinylglycine [periplasm]. L-cysteinylglycine diffusion extracellular to periplasm, no gene assigned.
- ATP [cytosol] + L-cysteinylglycine [periplasm] + Water [cytosol] => ADP [cytosol] + L-cysteinylglycine [cytosol] + proton [cytosol] + hydrogenphosphate [cytosol]. L-cysteinylglycine transport via ABC system, periplasmatic, no gene assigned.
- Chloramphenicol [extracellular space] <=> Chloramphenicol [periplasm]. Chloramphenicol diffusion extracellular to periplasm, no gene assigned.
- Chloramphenicol [periplasm] <=> Chloramphenicol [cytosol]. Chloramphenicol transport, reversible, hypothetical reaction, periplasmatic, no gene assigned.
- Choline [extracellular space] <=> Choline [periplasm]. Choline diffusion extracellular to periplasm, no gene assigned.
- Choline [periplasm] + proton [periplasm] <=> Choline [cytosol] + proton [cytosol]. choline transport via proton symport, reversible, periplasmatic, no gene assigned.
- Citrate [extracellular space] <=> Citrate [periplasm]. Citrate diffusion extracellular to periplasm, no gene assigned.
- ATP [cytosol] + 2 Citrate [periplasm] + Fe3+ [periplasm] + Water [cytosol] => ADP [cytosol] + 2 Citrate [cytosol] + Fe3+ [cytosol] + proton [cytosol] + hydrogenphosphate [cytosol]. iron (III) dicitrate transport via ABC system, periplasmatic, no gene assigned.
- Chloride [extracellular space] <=> Chloride [periplasm]. Chloride diffusion extracellular to periplasm, no gene assigned.
- Chloride [periplasm] <=> Chloride [cytosol]. Major Facilitator(MFS) TCDB:2.A.1.14.6, periplasmatic, no gene assigned.
- Carbon dioxide [extracellular space] <=> Carbon dioxide [periplasm]. carbon dioxide diffusion extracellular to periplasm, no gene assigned.
- Carbon dioxide [periplasm] <=> Carbon dioxide [cytosol]. CO2 Transporter via Diffusion, periplasmatic, no gene assigned.
- Co2+ [extracellular space] <=> Co2+ [periplasm]. Co2+ diffusion extracellular to periplasm, no gene assigned.
- Co2+ [cytosol] <=> Co2+ [periplasm]. cobalt transport in/out via permease (no H+), periplasmatic, no gene assigned.
- cytosine [extracellular space] <=> cytosine [periplasm]. cytosine diffusion extracellular to periplasm, no gene assigned.
- cytosine [periplasm] + proton [periplasm] => cytosine [cytosol] + proton [cytosol]. cytosine transport in via proton symport, periplasmatic, no gene assigned.
- Cu2+ [extracellular space] <=> Cu2+ [periplasm]. Cu2+ diffusion extracellular to periplasm, no gene assigned.
- ATP [cytosol] + Cu2+ [periplasm] + Water [cytosol] => ADP [cytosol] + Cu2+ [cytosol] + proton [cytosol] + hydrogenphosphate [cytosol]. Copper transport via ABC system, periplasmatic, no gene assigned.
- ATP [cytosol] + Cu2+ [cytosol] + Water [cytosol] => ADP [cytosol] + Cu2+ [periplasm] + proton [cytosol] + hydrogenphosphate [cytosol]. Copper export via ATPase, periplasmatic, no gene assigned.
- Cyanate [extracellular space] <=> Cyanate [periplasm]. Cyanate diffusion extracellular to periplasm, no gene assigned.
- Cyanate [periplasm] + proton [periplasm] => Cyanate [cytosol] + proton [cytosol]. Cyanate transport via proton symport, periplasmatic, no gene assigned.
- Clonazepam [extracellular space] <=> Clonazepam [periplasm]. Clonazepam diffusion extracellular to periplasm, no gene assigned.
- Clonazepam [periplasm] <=> Clonazepam [cytosol]. Clonazepam transport, reversible, hypothetical reaction, periplasmatic, no gene assigned.
- ethanesulfonate [extracellular space] <=> ethanesulfonate [periplasm]. ethanesulfonate diffusion extracellular to periplasm, no gene assigned.
- ATP [cytosol] + ethanesulfonate [periplasm] + Water [cytosol] => ADP [cytosol] + ethanesulfonate [cytosol] + proton [cytosol] + hydrogenphosphate [cytosol]. ethanesulfonate transport via ABC system, periplasmatic, no gene assigned.
- Ethanol [extracellular space] <=> Ethanol [periplasm]. ethanol diffusion extracellular to periplasm, no gene assigned.
- Ethanol [periplasm] + proton [periplasm] <=> Ethanol [cytosol] + proton [cytosol]. ethanol reversible transport via proton symport, periplasmatic, no gene assigned.
- Fe2+ [extracellular space] <=> Fe2+ [periplasm]. Fe2+ diffusion extracellular to periplasm, no gene assigned.
- ATP [cytosol] + Fe2+ [periplasm] + Water [cytosol] => ADP [cytosol] + Fe2+ [cytosol] + proton [cytosol] + hydrogenphosphate [cytosol]. iron (II) transport via ABC system, periplasmatic, no gene assigned.
- Fe3+ [extracellular space] <=> Fe3+ [periplasm]. Fe3+ diffusion extracellular to periplasm, no gene assigned.
- ATP [cytosol] + Fe3+ [periplasm] + Water [cytosol] => ADP [cytosol] + Fe3+ [cytosol] + proton [cytosol] + hydrogenphosphate [cytosol]. iron (III) transport via ABC system, periplasmatic (EC 3.6.3.30), no gene assigned.
- Ferrichrome [extracellular space] <=> Ferrichrome [periplasm]. Ferrichrome diffusion extracellular to periplasm, no gene assigned.
- ATP [cytosol] + Ferrichrome [periplasm] + Water [cytosol] => ADP [cytosol] + Ferrichrome [cytosol] + proton [cytosol] + hydrogenphosphate [cytosol]. Ferrichrome transport via ABC module, periplasmatic (EC 3.6.3.34), no gene assigned.
- D-Fructose [extracellular space] <=> D-Fructose [periplasm]. D-Fructose diffusion extracellular to periplasm, no gene assigned.
- D-Fructose [periplasm] + Phosphoenolpyruvate [cytosol] => D-Fructose 1-phosphate [cytosol] + Pyruvate [cytosol]. D-fructose transport via PEP:Pyr PTS, periplasmatic, no gene assigned.
- Fumarate [extracellular space] <=> Fumarate [periplasm]. Fumarate diffusion extracellular to periplasm, no gene assigned.
- Fumarate [periplasm] + 2 proton [periplasm] => Fumarate [cytosol] + 2 proton [cytosol]. Fumarate transport via proton symport (2 H), periplasmatic, no gene assigned.
- Fumarate [cytosol] <=> Fumarate [periplasm]. Fumarate transport via diffusion, periplasmatic, no gene assigned.
- D-Galactonate [extracellular space] <=> D-Galactonate [periplasm]. D-Galactonate diffusion extracellular to periplasm, no gene assigned.
- D-Galactonate [periplasm] + proton [periplasm] <=> D-Galactonate [cytosol] + proton [cytosol]. D-galactonate transport via proton symport, reversible, periplasmatic, no gene assigned.
- D-Galactarate [extracellular space] <=> D-Galactarate [periplasm]. D-Galactarate diffusion extracellular to periplasm, no gene assigned.
- D-Galactarate [periplasm] + proton [periplasm] <=> D-Galactarate [cytosol] + proton [cytosol]. galactarate transport in via proton symport, periplasmatic, no gene assigned.
- galactitol [extracellular space] <=> galactitol [periplasm]. galactitol diffusion extracellular to periplasm, no gene assigned.
- galactitol [periplasm] + Phosphoenolpyruvate [cytosol] => Galactitol 1-phosphate [cytosol] + Pyruvate [cytosol]. Galactitol transport via PEP:Pyr PTS, periplasmatic, no gene assigned.
- D-Glucosamine [extracellular space] <=> D-Glucosamine [periplasm]. D-Glucosamine diffusion extracellular to periplasm, no gene assigned.
- D-Glucosamine [periplasm] + Phosphoenolpyruvate [cytosol] => D-Glucosamine 6-phosphate [cytosol] + Pyruvate [cytosol]. D-glucosamine transport via PEP:Pyr PTS, periplasmatic, no gene assigned.
- glycolaldehyde [extracellular space] <=> glycolaldehyde [periplasm]. glycolaldehyde diffusion extracellular to periplasm, no gene assigned.
- glycolaldehyde [periplasm] <=> glycolaldehyde [cytosol]. Glycoaldehydye reversible transport, periplasmatic, no gene assigned.
- D-gluconate [extracellular space] <=> D-gluconate [periplasm]. D-gluconate diffusion extracellular to periplasm, no gene assigned.
- D-glucarate(2-) [extracellular space] <=> D-glucarate(2-) [periplasm]. D-glucarate(2-) diffusion extracellular to periplasm, no gene assigned.
- D-glucarate(2-) [periplasm] + proton [periplasm] <=> D-glucarate(2-) [cytosol] + proton [cytosol]. glucarate transport in via proton symport, periplasmatic, no gene assigned.
- D-glucose [extracellular space] <=> D-glucose [periplasm]. D-glucose diffusion extracellular to periplasm, no gene assigned.
- D-glucose [periplasm] + Phosphoenolpyruvate [cytosol] => D-Glucose 6-phosphate [cytosol] + Pyruvate [cytosol]. D-glucose transport via PEP:Pyr PTS, periplasmatic, no gene assigned.
- L-glutamate [extracellular space] <=> L-glutamate [periplasm]. L-glutamate diffusion extracellular to periplasm, no gene assigned.
- ATP [cytosol] + L-glutamate [periplasm] + Water [cytosol] => ADP [cytosol] + L-glutamate [cytosol] + proton [cytosol] + hydrogenphosphate [cytosol]. L-glutamate transport via ABC system, periplasmatic (EC 3.6.3.21), no gene assigned.
- L-glutamate [periplasm] + proton [periplasm] <=> L-glutamate [cytosol] + proton [cytosol]. L-glutamate transport via proton symport, reversible, periplasmatic, no gene assigned.
- L-glutamate [periplasm] + Sodium [periplasm] <=> L-glutamate [cytosol] + Sodium [cytosol]. Na+/glutamate symport (reversible), periplasmatic, no gene assigned.
- Glycyl-L-asparagine [extracellular space] <=> Glycyl-L-asparagine [periplasm]. Glycyl-L-asparagine diffusion extracellular to periplasm, no gene assigned.
- ATP [cytosol] + Glycyl-L-asparagine [periplasm] + Water [cytosol] => ADP [cytosol] + Glycyl-L-asparagine [cytosol] + proton [cytosol] + hydrogenphosphate [cytosol]. Glycyl-L-asparagine transport via ABC system, periplasmatic, no gene assigned.
- Glycyl-L-aspartate [extracellular space] <=> Glycyl-L-aspartate [periplasm]. Glycyl-L-aspartate diffusion extracellular to periplasm, no gene assigned.
- ATP [cytosol] + Glycyl-L-aspartate [periplasm] + Water [cytosol] => ADP [cytosol] + Glycyl-L-aspartate [cytosol] + proton [cytosol] + hydrogenphosphate [cytosol]. Glycyl-L-aspartate transport via ABC system, periplasmatic, no gene assigned.
- glycine betaine [extracellular space] <=> glycine betaine [periplasm]. glycine betaine diffusion extracellular to periplasm, no gene assigned.
- ATP [cytosol] + glycine betaine [periplasm] + Water [cytosol] => ADP [cytosol] + glycine betaine [cytosol] + proton [cytosol] + hydrogenphosphate [cytosol]. Glycine betaine transport via ABC system, periplasmatic, no gene assigned.
- glycine betaine [periplasm] + proton [periplasm] <=> glycine betaine [cytosol] + proton [cytosol]. Glycine betaine transport via proton symport, reversible, periplasmatic, no gene assigned.
- Gly-Cys [extracellular space] <=> Gly-Cys [periplasm]. Gly-Cys diffusion extracellular to periplasm, no gene assigned.
- ATP [cytosol] + Gly-Cys [periplasm] + Water [cytosol] => ADP [cytosol] + Gly-Cys [cytosol] + proton [cytosol] + hydrogenphosphate [cytosol]. Gly-Cys ABC transporter, periplasmatic, no gene assigned.
- Glycyl-L-glutamine [extracellular space] <=> Glycyl-L-glutamine [periplasm]. Glycyl-L-glutamine diffusion extracellular to periplasm, no gene assigned.
- ATP [cytosol] + Glycyl-L-glutamine [periplasm] + Water [cytosol] => ADP [cytosol] + Glycyl-L-glutamine [cytosol] + proton [cytosol] + hydrogenphosphate [cytosol]. Glycyl-L-glutamine transport via ABC system, periplasmatic, no gene assigned.
- Glycyl-L-glutamate [extracellular space] <=> Glycyl-L-glutamate [periplasm]. Glycyl-L-glutamate diffusion extracellular to periplasm, no gene assigned.
- ATP [cytosol] + Glycyl-L-glutamate [periplasm] + Water [cytosol] => ADP [cytosol] + Glycyl-L-glutamate [cytosol] + proton [cytosol] + hydrogenphosphate [cytosol]. Glycyl-L-glutamate transport via ABC system, periplasmatic, no gene assigned.
- Glycylleucine [extracellular space] <=> Glycylleucine [periplasm]. Glycylleucine diffusion extracellular to periplasm, no gene assigned.
- Glycylleucine [periplasm] + proton [periplasm] => Glycylleucine [cytosol] + proton [cytosol]. Transport of Glycylleucine by the Apical Pept1 Amino Acid Transporters, periplasmatic, no gene assigned.
- Glycyl-L-methionine [extracellular space] <=> Glycyl-L-methionine [periplasm]. Glycyl-L-methionine diffusion extracellular to periplasm, no gene assigned.
- ATP [cytosol] + Glycyl-L-methionine [periplasm] + Water [cytosol] => ADP [cytosol] + Glycyl-L-methionine [cytosol] + proton [cytosol] + hydrogenphosphate [cytosol]. Glycyl-L-methionine transport via ABC system, periplasmatic, no gene assigned.
- Glycylphenylalanine [extracellular space] <=> Glycylphenylalanine [periplasm]. Glycylphenylalanine diffusion extracellular to periplasm, no gene assigned.
- ATP [cytosol] + Glycylphenylalanine [periplasm] + Water [cytosol] => ADP [cytosol] + Glycylphenylalanine [cytosol] + proton [cytosol] + hydrogenphosphate [cytosol]. Glycyl-L-phenylalanine transport via ABC system, periplasmatic, no gene assigned.

Subsystem: Transport, periplasmatic